L-proline biosynthesis I in Veillonella sp. oral taxon 158 str. F0412
Subsystem of Generated by homology with MetaCyc database (JunGeng/Microbiota-D3), a genome-scale metabolic model of Veillonella sp. oral taxon 158 str. F0412. It holds 3 reactions and 3 genes.

- ATP + L-glutamate -> ADP + gamma-L-glutamyl 5-phosphate in the system. glutamate 5-kinase;gamma-glutamyl kinase (EC 2.7.2.11), encoded by WP_009351804.1.
- gamma-L-glutamyl 5-phosphate + NADPH + H+ -> L-glutamate-5-semialdehyde + NADP+ + phosphate in the system. glutamate-5-semialdehyde dehydrogenase;gamma-glutamyl phosphate reductase (EC 1.2.1.41), encoded by WP_009351775.1.
- (S)-1-pyrroline-5-carboxylate + NADH-P-OR-NOP + 2 H+ -> NAD(P)+ + L-proline in the system. pyrroline-5-carboxylate reductase;PCA reductase (EC 1.5.1.2), encoded by WP_009351079.1.

Genes: WP_009351775.1, WP_009351804.1, WP_009351079.1